One subsystem of AGORA2 Enterococcus faecium EnGen0375, a genome-scale metabolic model of Enterococcus faecium EnGen0375, version 2.01: 159 reactions and 207 genes (part 2 of 2).

reaction | equation | compartment | EC | gene rule | PMID
Glycyl-L-tyrosine transport via ABC system | ATP [cytosol] + Glycyl-L-tyrosine [extracellular space] + Water [cytosol] → ADP [cytosol] + Glycyl-L-tyrosine [cytosol] + proton [cytosol] + hydrogenphosphate [cytosol] | several | - | (I575_RS13595 or I575_RS06940) or (I575_RS06930 or I575_RS13605) or (I575_RS06945 or I575_RS13600) or (I575_RS13620 or I575_RS06925) | -
Glycine Reversible Transport via Proton Symport | Glycine [extracellular space] + proton [extracellular space] ⇌ Glycine [cytosol] + proton [cytosol] | several | - | 1138937.4.2631_7.peg or 1138937.4.394_7.peg or 1138937.4.599_7.peg | -
H2O Transport via Diffusion | Water [extracellular space] ⇌ Water [cytosol] | several | - | - | -
Heme transport via ABC system | ATP [cytosol] + Water [cytosol] + Protoheme [extracellular space] → ADP [cytosol] + proton [cytosol] + Protoheme [cytosol] + hydrogenphosphate [cytosol] | several | 3.6.3.41 | - | -
Mercury (Hg+2) ABC transporter | ATP [cytosol] + Water [cytosol] + Hg2+ [cytosol] → ADP [cytosol] + proton [cytosol] + Hg2+ [extracellular space] + hydrogenphosphate [cytosol] | several | - | I575_RS04330 or I575_RS04335 or I575_RS18060 or I575_RS11765 or I575_RS04360 | -
Transport of L-Histidine by Y+ Transporter | L-histidine [cytosol] ⇌ L-histidine [extracellular space] | several | - | 1138937.4.2491_16.peg | -
Hydroxymethylpyrimidine transport via ABC | 4-Amino-5-hydroxymethyl-2-methylpyrimidine [extracellular space] + ATP [cytosol] + Water [cytosol] → 4-Amino-5-hydroxymethyl-2-methylpyrimidine [cytosol] + ADP [cytosol] + proton [cytosol] + hydrogenphosphate [cytosol] | several | - | 1138937.4.1495.peg | -
Hypoxanthine Transport | Hypoxanthine [extracellular space] ⇌ Hypoxanthine [cytosol] | several | - | I575_RS18095 or I575_RS05605 | -
L-isoleucine reversible transport via proton symport | proton [extracellular space] + L-isoleucine [extracellular space] ⇌ proton [cytosol] + L-isoleucine [cytosol] | several | - | I575_RS06695 or I575_RS04610 | -
Transport of L-Isoleucine  via Sodium Symport | L-isoleucine [extracellular space] + Sodium [extracellular space] → L-isoleucine [cytosol] + Sodium [cytosol] | several | - | 1138937.4.601_27.peg | -
Lactulose transport via proton symport | proton [extracellular space] + Lactulose [extracellular space] ⇌ proton [cytosol] + Lactulose [cytosol] | several | - | - | -
Lactose transport via PEP:Pyr PTS | Lactose [extracellular space] + Phosphoenolpyruvate [cytosol] → Lactose 6-phosphate [cytosol] + Pyruvate [cytosol] | several | 2.8.3.1 | (I575_RS07300 or I575_RS15285) or (I575_RS07305 or I575_RS15290) or (I575_RS07300 or I575_RS15285) | -
lactose transport via ABC system (import) | ATP [cytosol] + Water [cytosol] + Lactose [extracellular space] → ADP [cytosol] + proton [cytosol] + Lactose [cytosol] + hydrogenphosphate [cytosol] | several | - | unknown gene and I575_RS15955 and unknown gene | -
L-leucine reversible transport via proton symport | proton [extracellular space] + L-leucine [extracellular space] ⇌ proton [cytosol] + L-leucine [cytosol] | several | - | I575_RS04610 or I575_RS06695 | -
Transport of L-Leucine via Sodium Symport | L-leucine [extracellular space] + Sodium [extracellular space] → L-leucine [cytosol] + Sodium [cytosol] | several | - | 1138937.4.601_27.peg | -
L-lysine reversible transport via proton symport | proton [extracellular space] + L-lysine [extracellular space] ⇌ proton [cytosol] + L-lysine [cytosol] | several | - | 1138937.4.597_23_24.peg or 1138937.4.597_23_24.peg or 1138937.4.598_25.peg | -
L-Lactate Reversible Transport via Proton Symport | proton [extracellular space] + L-lactate [extracellular space] ⇌ proton [cytosol] + L-lactate [cytosol] | several | - | - | -
maltohexaose transport via ABC system | ATP [cytosol] + Water [cytosol] + Maltohexaose [extracellular space] → ADP [cytosol] + proton [cytosol] + Maltohexaose [cytosol] + hydrogenphosphate [cytosol] | several | - | I575_RS10880 or (I575_RS13940 or I575_RS10885) or I575_RS10875 | -
Maltotriose transport via ABC system | ATP [cytosol] + Water [cytosol] + maltotriose [extracellular space] → ADP [cytosol] + proton [cytosol] + maltotriose [cytosol] + hydrogenphosphate [cytosol] | several | 3.6.3 | I575_RS10875 and unknown gene and I575_RS10880 and (I575_RS13940 or I575_RS10885) | -
maltose transport via ABC system | ATP [cytosol] + Water [cytosol] + Maltose [extracellular space] → ADP [cytosol] + proton [cytosol] + Maltose [cytosol] + hydrogenphosphate [cytosol] | several | 3.6.3.19 | ((I575_RS15465 or I575_RS04095) and (I575_RS15475 or I575_RS04100) and (I575_RS04090 or I575_RS15470)) or I575_RS13540 or (unknown gene and I575_RS15955 and unknown gene) or (I575_RS10875 and I575_RS10880 and (I575_RS13940 or I575_RS10885)) | -
maltose transport via PEP:Pyr PTS | Maltose [extracellular space] + Phosphoenolpyruvate [cytosol] → Maltose 6-phosphate [cytosol] + Pyruvate [cytosol] | several | - | (I575_RS09200 or I575_RS07915) and I575_RS17920 and (I575_RS09200 or I575_RS07915) and unknown gene | -
mannotriose transport via ABC transporter | ATP [cytosol] + Water [cytosol] + mannotriose (beta-1,4) [extracellular space] → ADP [cytosol] + proton [cytosol] + mannotriose (beta-1,4) [cytosol] + hydrogenphosphate [cytosol] | several | - | - | -
mannose transport via ABC transporter | ATP [cytosol] + Water [cytosol] + D-Mannose [extracellular space] → ADP [cytosol] + proton [cytosol] + D-Mannose [cytosol] + hydrogenphosphate [cytosol] | several | - | - | -
D-mannose transport via PEP:Pyr PTS | D-Mannose [extracellular space] + Phosphoenolpyruvate [cytosol] → D-Mannose 6-phosphate [cytosol] + Pyruvate [cytosol] | several | - | (I575_RS16745 or I575_RS13485 or I575_RS17070 or I575_RS07950) or ((I575_RS17060 or I575_RS13500 or I575_RS07935) and unknown gene and (I575_RS13495 or I575_RS07940 or I575_RS17055 or I575_RS16735 or I575_RS17060) and I575_RS17920 and (I575_RS17065 or I575_RS13490 or I575_RS16740 or I575_RS07945)) | -
L-methionyl-L-alanine transport via ABC system | ATP [cytosol] + Water [cytosol] + L-methionyl-L-alanine [extracellular space] → ADP [cytosol] + proton [cytosol] + L-methionyl-L-alanine [cytosol] + hydrogenphosphate [cytosol] | several | - | (I575_RS06940 or I575_RS13595) or (I575_RS13605 or I575_RS06930) or (I575_RS13600 or I575_RS06945) or (I575_RS06925 or I575_RS13620) | -
D-methionine transport via ABC system | ATP [cytosol] + Water [cytosol] + D-Methionine [extracellular space] → ADP [cytosol] + proton [cytosol] + D-Methionine [cytosol] + hydrogenphosphate [cytosol] | several | - | unknown gene and (I575_RS16455 or I575_RS16165) and (E6A31_RS02755 [WP_002296185.1] or I575_RS16460 or I575_RS16170 or E6A31_RS02460 [WP_002287678.1]) | -
L-methionine S-oxide transport via ABC system | ATP [cytosol] + Water [cytosol] + L-Methionine Sulfoxide [extracellular space] → ADP [cytosol] + proton [cytosol] + L-Methionine Sulfoxide [cytosol] + hydrogenphosphate [cytosol] | several | - | (E6A31_RS02460 [WP_002287678.1] or I575_RS16170 or E6A31_RS02755 [WP_002296185.1] or I575_RS16460) and unknown gene and (I575_RS16455 or I575_RS16165) | -
L-methionine R-oxide transport via ABC system | ATP [cytosol] + Water [cytosol] + L-methionine-R-sulfoxide [extracellular space] → ADP [cytosol] + proton [cytosol] + L-methionine-R-sulfoxide [cytosol] + hydrogenphosphate [cytosol] | several | - | (E6A31_RS02460 [WP_002287678.1] or I575_RS16460 or E6A31_RS02755 [WP_002296185.1] or I575_RS16170) and unknown gene and (I575_RS16455 or I575_RS16165) | -
L-methionine transport via ABC system | ATP [cytosol] + Water [cytosol] + L-methionine [extracellular space] → ADP [cytosol] + proton [cytosol] + L-methionine [cytosol] + hydrogenphosphate [cytosol] | several | - | 1138937.4.2565_23.peg or 1138937.4.2566_24.peg or 1138937.4.2567_25.peg or 1138937.4.2624_23.peg or 1138937.4.2625_24.peg or 1138937.4.2626_25.peg or 1138937.4.792_23.peg | -
Menaquinone Secretion/ Uptake (Menaquinone 8) | Menaquinone 8 [cytosol] ⇌ Menaquinone 8 [extracellular space] | several | - | - | -
mannitol transport via PEP:Pyr PTS | D-Mannitol [extracellular space] + Phosphoenolpyruvate [cytosol] → D-Mannitol 1-phosphate [cytosol] + Pyruvate [cytosol] | several | - | unknown gene and (I575_RS13790 or I575_RS05675 or I575_RS13810) and (I575_RS13820 or I575_RS13795) and (I575_RS13820 or I575_RS13795) and I575_RS17920 | -
manganese transport via ABC system | ATP [cytosol] + Water [cytosol] + Mn2+ [extracellular space] → ADP [cytosol] + proton [cytosol] + Mn2+ [cytosol] + hydrogenphosphate [cytosol] | several | 3.6.3.35 | (I575_RS15820 or I575_RS07975) and unknown gene and (I575_RS07990 or I575_RS15830) and (I575_RS07985 or I575_RS15825) | -
manganese transport in via proton symport | proton [extracellular space] + Mn2+ [extracellular space] → proton [cytosol] + Mn2+ [cytosol] | several | - | I575_RS04690 | -
Menaquinone 7 secretion | Menaquinone 7 [cytosol] → Menaquinone 7 [extracellular space] | several | - | - | -
Nicotinic acid transport in via ABC transporter | ATP [cytosol] + Water [cytosol] + Nicotinate [extracellular space] → ADP [cytosol] + proton [cytosol] + Nicotinate [cytosol] + hydrogenphosphate [cytosol] | several | - | 1138937.4.2002.peg | -
Sodium Proton Antiporter (H:Na Is 1:1) | proton [extracellular space] + Sodium [cytosol] ⇌ proton [cytosol] + Sodium [extracellular space] | several | - | (I575_RS10790 or I575_RS12415) or ((I575_RS12415 or I575_RS10790) and (nhaC [WP_002286385.1] or nhaC [WP_002296182.1])) | -
Transport of Ammonium ion | Ammonium [extracellular space] ⇌ Ammonium [cytosol] | several | 3.2.1.18 | - | -
O2 transport in via diffusion | O2 [extracellular space] → O2 [cytosol] | several | - | - | -
Lead (Pb+2) ABC transporter | ATP [cytosol] + Water [cytosol] + Lead [cytosol] → ADP [cytosol] + proton [cytosol] + Lead [extracellular space] + hydrogenphosphate [cytosol] | several | - | I575_RS04330 or I575_RS04335 or I575_RS18060 or I575_RS11765 or I575_RS04360 | -
phosphate transport via ABC system | ATP [cytosol] + Water [cytosol] + hydrogenphosphate [extracellular space] → ADP [cytosol] + proton [cytosol] + 2 hydrogenphosphate [cytosol] | several | 3.6.3.27 | I575_RS04830 and I575_RS04825 and (I575_RS04835 or I575_RS08800) and (I575_RS04820 or I575_RS04815) | -
Pantothenate transport via ECF transporter | ATP [cytosol] + Water [cytosol] + (R)-Pantothenate [extracellular space] → ADP [cytosol] + proton [cytosol] + hydrogenphosphate [cytosol] + (R)-Pantothenate [cytosol] | several | - | 1138937.4.1559.peg or 1138937.4.2672.peg | -
L-proline transport via ABC system | ATP [cytosol] + Water [cytosol] + L-proline [extracellular space] → ADP [cytosol] + proton [cytosol] + hydrogenphosphate [cytosol] + L-proline [cytosol] | several | - | I575_RS12205 or I575_RS12210 | -
Putrescine-ABC transport | ATP [cytosol] + Water [cytosol] + Putrescine [extracellular space] → ADP [cytosol] + proton [cytosol] + hydrogenphosphate [cytosol] + Putrescine [cytosol] | several | 3.6.3.31 | I575_RS16720 and unknown gene and I575_RS16710 and unknown gene and I575_RS16705 and unknown gene and I575_RS16715 | -
Ubiquinone-8 uptake via ABC transporter | ATP [cytosol] + Water [cytosol] + Ubiquinone-8 [extracellular space] → ADP [cytosol] + proton [cytosol] + hydrogenphosphate [cytosol] + Ubiquinone-8 [cytosol] | several | - | - | -
riboflavin transport in via proton symport reversible | proton [extracellular space] + Riboflavin [extracellular space] ⇌ proton [cytosol] + Riboflavin [cytosol] | several | - | I575_RS12525 | -
Riboflavin Transport (ATP Dependent) | ATP [cytosol] + Water [cytosol] + Riboflavin [extracellular space] → ADP [cytosol] + proton [cytosol] + hydrogenphosphate [cytosol] + Riboflavin [cytosol] | several | - | 1138937.4.1805.peg | -
salicin transport via PEP:Pyr PTS | Phosphoenolpyruvate [cytosol] + Salicin [extracellular space] → Pyruvate [cytosol] + Salicin 6-phosphate [cytosol] | several | - | (I575_RS16365 or I575_RS16240 or I575_RS07905 or I575_RS04665 or I575_RS05585) and unknown gene and (I575_RS05585 or I575_RS04665 or I575_RS16240 or I575_RS07905 or I575_RS16365) and (I575_RS16365 or I575_RS05585 or I575_RS07905 or I575_RS16240 or I575_RS04665) and I575_RS17920 | -
D sorbitol transport via PEPPyr PTS | Phosphoenolpyruvate [cytosol] + D-glucitol [extracellular space] → Pyruvate [cytosol] + D-Sorbitol 6-phosphate [cytosol] | several | - | (I575_RS10415 or I575_RS13870) and I575_RS10405 and unknown gene and I575_RS10400 and I575_RS17920 | -
L-serine reversible transport via proton symport | proton [extracellular space] + L-serine [extracellular space] ⇌ proton [cytosol] + L-serine [cytosol] | several | - | I575_RS06685 or I575_RS05740 | -
Siroheme transport via ABC system | ATP [cytosol] + Water [cytosol] + Siroheme [extracellular space] → ADP [cytosol] + proton [cytosol] + hydrogenphosphate [cytosol] + Siroheme [cytosol] | several | - | - | -
sulfate transport in via proton symport | proton [extracellular space] + sulfate [extracellular space] ⇌ proton [cytosol] + sulfate [cytosol] | several | - | I575_RS17025 | -
spermidine transport via ABC system | ATP [cytosol] + Water [cytosol] + Spermidine [extracellular space] → ADP [cytosol] + proton [cytosol] + hydrogenphosphate [cytosol] + Spermidine [cytosol] | several | 3.6.3.31 | I575_RS16720 and unknown genes and I575_RS16715 and unknown gene and I575_RS16710 and I575_RS16705 | -
stachyose transport via ABC system (import) | ATP [cytosol] + Water [cytosol] + Stachyose [extracellular space] → ADP [cytosol] + proton [cytosol] + hydrogenphosphate [cytosol] + Stachyose [cytosol] | several | - | - | -
succinate transport via proton symport | proton [extracellular space] + Succinate [extracellular space] ⇌ proton [cytosol] + Succinate [cytosol] | several | - | - | -
sucrose transport via PEP:Pyr PTS | Phosphoenolpyruvate [cytosol] + Sucrose [extracellular space] → Pyruvate [cytosol] + Sucrose 6-phosphate [cytosol] | several | 2.7.1.69 | I575_RS17920 and (I575_RS14695 or I575_RS16520) and (I575_RS14695 or I575_RS16520) and unknown gene | -
thiamine transport via ABC system | ATP [cytosol] + Water [cytosol] + Thiamin [extracellular space] → ADP [cytosol] + proton [cytosol] + hydrogenphosphate [cytosol] + Thiamin [cytosol] | several | - | 1138937.4.1736_25.peg or 1138937.4.1737_23.peg or 1138937.4.1738_24.peg | -
L-threonine reversible transport via proton symport | proton [extracellular space] + L-threonine [extracellular space] ⇌ proton [cytosol] + L-threonine [cytosol] | several | - | - | -
trehalose transport via PEP:Pyr PTS | Phosphoenolpyruvate [cytosol] + Trehalose [extracellular space] → Pyruvate [cytosol] + alpha,alpha-Trehalose 6-phosphate [cytosol] | several | 2.7.1.69 | unknown gene and I575_RS06735 and I575_RS17920 and I575_RS06735 | -
L-tryptophan reversible transport via proton symport | proton [extracellular space] + L-tryptophan [extracellular space] ⇌ proton [cytosol] + L-tryptophan [cytosol] | several | - | - | -
Tyramine transport in via proton symport reversible | proton [extracellular space] + Tyramine [extracellular space] ⇌ proton [cytosol] + Tyramine [cytosol] | several | - | - | -
L-tyrosine reversible transport via proton symport | proton [extracellular space] + L-tyrosine [extracellular space] ⇌ proton [cytosol] + L-tyrosine [cytosol] | several | - | 1138937.4.1108.peg or 1138937.4.395.peg | -
uracil transport in via proton symport | proton [extracellular space] + uracil [extracellular space] → proton [cytosol] + uracil [cytosol] | several | - | I575_RS11275 | -
L-valine reversible transport via proton symport | proton [extracellular space] + L-valine [extracellular space] ⇌ proton [cytosol] + L-valine [cytosol] | several | - | I575_RS06695 or I575_RS04610 | -
L-Valine Transport in via Sodium Symport | Sodium [extracellular space] + L-valine [extracellular space] → Sodium [cytosol] + L-valine [cytosol] | several | - | 1138937.4.601_27.peg | -
xanthine transport in via proton symport | proton [extracellular space] + Xanthine [extracellular space] → proton [cytosol] + Xanthine [cytosol] | several | - | 1138937.4.1702.peg | -
D-Xylose Reversible Transport | aldehydo-D-xylose [extracellular space] ⇌ aldehydo-D-xylose [cytosol] | several | - | I575_RS13915 | -
Major Facilitator(MFS) TCDB:2.A.1.14.6 | Chloride [extracellular space] ⇌ Chloride [cytosol] | several | - | I575_RS04435 | -
7-Aminoclonazepam transport, reversible, hypothetical reaction | 7-Aminoclonazepam [extracellular space] ⇌ 7-Aminoclonazepam [cytosol] | several | - | - | -
7-Amino Nitrozepam transport, reversible, hypothetical reaction | 7-Amino Nitrozepam [extracellular space] ⇌ 7-Amino Nitrozepam [cytosol] | several | - | - | -
Chloramphenicol transport, reversible, hypothetical reaction | Chloramphenicol [extracellular space] ⇌ Chloramphenicol [cytosol] | several | - | - | -
Clonazepam transport, reversible, hypothetical reaction | Clonazepam [extracellular space] ⇌ Clonazepam [cytosol] | several | - | - | -
Transport of 1,4-Dihydroxy-2-naphthoate, hypothetical reaction | 1,4-Dihydroxy-2-naphthoate [extracellular space] ⇌ 1,4-Dihydroxy-2-naphthoate [cytosol] | several | - | - | -
Nitrosochloramphenicol transport, reversible, hypothetical reaction | Nitrosochloramphenicol [extracellular space] ⇌ Nitrosochloramphenicol [cytosol] | several | - | - | -
Nitrazepam transport, reversible, hypothetical reaction | Nitrazepam, Benzalin, Neozepam [extracellular space] ⇌ Nitrazepam, Benzalin, Neozepam [cytosol] | several | - | - | -
Copper transport via ABC system | ATP [cytosol] + Cu2+ [extracellular space] + Water [cytosol] → ADP [cytosol] + Cu2+ [cytosol] + proton [cytosol] + hydrogenphosphate [cytosol] | several | 3.6.3.4 | I575_RS04360 or copB [WP_002299539.1] or I575_RS11765 or I575_RS18060 or I575_RS04335 or I575_RS04330 | -
Copper export via ATPase | ATP [cytosol] + Cu2+ [cytosol] + Water [cytosol] → ADP [cytosol] + Cu2+ [extracellular space] + proton [cytosol] + hydrogenphosphate [cytosol] | several | 3.6.3, 3.6.3.4 | I575_RS11765 or copB [WP_002299539.1] or I575_RS04360 or I575_RS04330 or I575_RS04335 or I575_RS18060 | -
Folate Transport by ABCa11 | ATP [cytosol] + Folate [cytosol] + Water [cytosol] → ADP [cytosol] + Folate [extracellular space] + proton [cytosol] + hydrogenphosphate [cytosol] | several | - | 1138937.4.1771_25.peg or 1138937.4.1999_25.peg or 1138937.4.672_26.peg or 1138937.4.673_27.peg or 1138937.4.674_27.peg | -
Folate Transport via Proton Symport | Folate [extracellular space] + proton [extracellular space] ⇌ Folate [cytosol] + proton [cytosol] | several | - | - | -
magnesium transport via ABC system | ATP [cytosol] + Water [cytosol] + magnesium [extracellular space] → ADP [cytosol] + proton [cytosol] + magnesium [cytosol] + hydrogenphosphate [cytosol] | several | 3.6.3.2 | - | -
magnesium transport in/out via permease (no H+) | magnesium [cytosol] ⇌ magnesium [extracellular space] | several | - | (WP_002296674.1 or E6A31_RS01125 [WP_002300052.1] or mgtE [WP_002294561.1] or E6A31_RS03450 [WP_002286649.1]) or (I575_RS15340 or I575_RS17145) | -
D-ribose transport out via ABC system | ATP [cytosol] + Water [cytosol] + D-ribose [cytosol] → ADP [cytosol] + proton [cytosol] + hydrogenphosphate [cytosol] + D-ribose [extracellular space] | several | - | unknown genes and I575_RS09355 and unknown gene | -
D-ribose transport via ABC system | ATP [cytosol] + Water [cytosol] + D-ribose [extracellular space] → ADP [cytosol] + proton [cytosol] + hydrogenphosphate [cytosol] + D-ribose [cytosol] | several | 3.6.3.17 | unknown genes and I575_RS09355 and unknown gene | -

Subsystem: Transport, extracellular